Cardiolipin Biosynthesis CL(20:5(5Z,8Z,11Z,14Z,17Z)/16:0/18:4(6Z,9Z,12Z,15Z)/20:4(5Z,8Z,11Z,14Z)) (SMP0682179)

Organism: Rattus norvegicus
Category: Metabolite Pathway / Metabolic

Summary
Cardiolipin (CL) is an important component of the inner mitochondrial membrane where it constitutes about 20% of the total lipid composition. It is essential for the optimal function of numerous enzymes that are involved in mitochondrial energy metabolism (Wikipedia). Cardiolipin biosynthesis occurs mainly in the mitochondria, but there also exists an alternative synthesis route for CDP-diacylglycerol that takes place in the endoplasmic reticulum. This second route may supplement this pathway. All membrane-localized enzymes are coloured dark green in the image. First, dihydroxyacetone phosphate (or glycerone phosphate) from glycolysis is used by the cytosolic enzyme glycerol-3-phosphate dehydrogenase [NAD(+)] to synthesize sn-glycerol 3-phosphate. Second, the mitochondrial outer membrane enzyme glycerol-3-phosphate acyltransferase esterifies an acyl-group to the sn-1 position of sn-glycerol 3-phosphate to form 1-acyl-sn-glycerol 3-phosphate (lysophosphatidic acid or LPA). Third, the enzyme 1-acyl-sn-glycerol-3-phosphate acyltransferase converts LPA into phosphatidic acid (PA or 1,2-diacyl-sn-glycerol 3-phosphate) by esterifying an acyl-group to the sn-2 position of the glycerol backbone. PA is then transferred to the inner mitochondrial membrane to continue cardiolipin synthesis. Fourth, magnesium-dependent phosphatidate cytidylyltransferase catalyzes the conversion of PA into CDP-diacylglycerol. Fifth, CDP-diacylglycerol--glycerol-3-phosphate 3-phosphatidyltransferase synthesizes phosphatidylglycerophosphate (PGP). Sixth, phosphatidylglycerophosphatase and protein-tyrosine phosphatase dephosphorylates PGP to form phosphatidylglycerol (PG). Last, cardiolipin synthase catalyzes the synthesis of cardiolipin by transferring a phosphatidyl group from a second CDP-diacylglycerol to PG. It requires a divalent metal cation cofactor.

References
PMID 15057822, PMID 22673903, PMID 15489334, PMID 15632090